S-Adenosyl-L-Methionine Biosynthesis (SMP0437290)

Organism: Bacteroides sp. 9_1_42FAA
Category: Metabolite Pathway / Metabolic
Propagated by homology from SMP0000857

Description
S-adenosyl-L-methionine biosynthesis(SAM) is synthesized in the cytosol of the cell from L-methionine and ATP. This reaction is catalyzed by methionine adenosyltransferase. L methione is taken up from the environment through a complex reaction coupled transport and then proceeds too synthesize the s adenosylmethionine through a adenosylmethionine synthase. S-adenosylmethionine then interacts with a hydrogen ion through an adenosylmethionine decarboxylase resulting in a carbon dioxide and a S-adenosyl 3-methioninamine. This compound interacts with a putrescine through a spermidine synthase resulting in a spermidine, a hydrogen ion and a S-methyl-5'-thioadenosine. The latter compound is degraded by interacting with a water molecule through a 5' methylthioadenosine nucleosidase resulting in an adenine and a S-methylthioribose which is then release into the environment